Phospholipid Biosynthesis CL(15:1(11Z)/15:1(11Z)/20:1(11Z)/22:1(11Z)) (PW761135)

Organism: Escherichia coli
Category: Metabolic

Description:
Phospholipids are membrane components in E. coli. The major phospholipids of E. coli are phosphatidylethanolamine, phosphatidylglycerol and cardiolipin. All phospholipids contain sn-glycerol-3-phosphate esterified with fatty acids at the sn-1 and sn-2 positions. The reaction starts from a glycerone phosphate (dihydroxyacetone phosphate) produced in glycolysis. The glycerone phosphate is transformed to a sn-glycerol 3-phosphate (glycerol 3 phosphate) by NADPH driven glycerol-3-phosphate dehydrogenase. Sn-glycerol 3-phosphate is transformed to a 1-acyl-sn-glycerol 3-phosphate(1-oleyl-2-lyso-phosphatidate , 1-palmitoylglycerol 3-phosphate , 1-stearoyl-sn-glycerol 3-phosphate). This can be achieve by a sn-glycerol-3-phosphate 1-0-acyltransferase that interacts either with a long-chain acyl-CoA or with an acyl-[acp]. The 1-acyl-sn-glycerol 3-phosphate is transformed into a 1,2-diacyl-sn-glycerol 3-phosphate through a 1-acylglycerol-3-phosphate O-acyltransferase. This compound is then converted into a CPD-diacylglycerol through a CTP (phosphatidate cytididyltransferase. CPD-diacylglycerol can be transformed either to a L-1-phosphatidylserine or a L-1-phosphatidylglycerol-phosphate through a phosphatidylserine synthase or a phosphatidylglycerophosphate synthase respectively. The L-1-phosphatidylserine transforms into L-1-phosphatidylethanolamine through a phosphatidylserine decarboxylase, o the other hand L-1-phosphatidylglycerol-phosphate gets transformed into a L-1-phosphatidyl-glycerol through a phosphatidylglycerophosphatase. These 2 products combines produce a cardiolipin and a ethanolamine. The L-1 phosphatidyl-glycerol can also interact with cardiolipin synthase resulting in a glycerol and a cardiolipin.

References:
PMID 26443744